One subsystem of AGORA2 Bacillus mycoides CER074, a genome-scale metabolic model of Bacillus mycoides CER074, version 2.01: 13 reactions and 24 genes.

reaction | equation | compartment | EC | gene rule | PMID
Acetyl-CoA:acetoacetyl-CoA transferase, reversible | Acetoacetyl-CoA + Acetate <=> Acetoacetate + Acetyl-CoA | cytosol | 2.8.3.8 | IEY_RS16315 and IEY_RS16310 | -
(R)-3-Hydroxybutanoate:NAD+ oxidoreductase | (R)-3-hydroxybutyrate + Nicotinamide adenine dinucleotide <=> Acetoacetate + proton + Nicotinamide adenine dinucleotide - reduced | cytosol | 1.1.1.30 | IEY_RS07555 or WP_002128918.1 | -
acetoin dehydrogenase complex | (R)-Acetoin + Coenzyme A + Nicotinamide adenine dinucleotide <=> Acetaldehyde + Acetyl-CoA + proton + Nicotinamide adenine dinucleotide - reduced | cytosol | 2.3.1.190 | IEY_RS13980 and IEY_RS13975 and IEY_RS13970 and IEY_RS13965 | -
Acetyl-CoA:butyrate-CoA transferase, reversible | Acetate + Butanoyl-CoA <=> Acetyl-CoA + Butyrate | cytosol | 2.8.3.8 | IEY_RS16310 and IEY_RS16315 | -
Butyrate kinase, reversible | ATP + Butyrate <=> ADP + Butanoyl phosphate | cytosol | 2.7.2.7 | IEY_RS06895 or WP_002088555.1 | -
acetolactate decarboxylase | (S)-2-Acetolactate + proton => (R)-Acetoin + Carbon dioxide | cytosol | 4.1.1.5 | WP_002125519.1 or IEY_RS22880 | -
R R butanediol dehydrogenase | R R 2 3 Butanediol + Nicotinamide adenine dinucleotide <=> (R)-Acetoin + proton + Nicotinamide adenine dinucleotide - reduced | cytosol | 1.1.1.4 | IEY_RS23910 | -
Hydroxymethylglutaryl-CoA lyase | Hydroxymethylglutaryl-CoA => Acetoacetate + Acetyl-CoA | cytosol | 4.1.3.4 | WP_002017011.1 or IEY_RS15030 | -
acetoacetyl-CoA reductase reversible | Acetoacetyl-CoA + proton + Nicotinamide adenine dinucleotide phosphate - reduced => (S)-3-hydroxybutanoyl-CoA(4-) + Nicotinamide adenine dinucleotide phosphate | cytosol | - | (IEY_RS01150 or WP_002016322.1) or (IEY_RS01150 or WP_002016322.1) | -
(S,S)-Butane-2,3-diol:NAD+ oxidoreductase | (S,S)-2,3-Butanediol + Nicotinamide adenine dinucleotide <=> (S)-Acetoin + proton + Nicotinamide adenine dinucleotide - reduced | cytosol | 1.1.1.76 | IEY_RS23910 | -
succinate-semialdehyde dehydrogenase (NAD), reversible | Water + Nicotinamide adenine dinucleotide + Succinic semialdehyde <=> 2 proton + Nicotinamide adenine dinucleotide - reduced + Succinate | cytosol | 1.2.1.16, 1.2.1.24 | WP_002128393.1 | -
acyl-CoA dehydrogenase (butanoyl-CoA) | crotonoyl-CoA(4-) + proton + Nicotinamide adenine dinucleotide - reduced <=> Butanoyl-CoA + Nicotinamide adenine dinucleotide | cytosol | 1.3.8.1 | IEY_RS16115 or IEY_RS02745 or IEY_RS01160 or IEY_RS12500 or IEY_RS01155 | -
acyl-CoA dehydrogenase (butanoyl-CoA) | Butanoyl-CoA + Flavin adenine dinucleotide oxidized => crotonoyl-CoA(4-) + Flavin adenine dinucleotide reduced | cytosol | - | IEY_RS15045 | -

Subsystem: Butanoate metabolism